One subsystem of EMBL GEMs Bordetella hinzii F582, a genome-scale metabolic model of Bordetella hinzii F582: 41 reactions and 37 genes.
The model file names no subsystems; reactions are grouped by the subsystem or pathway that their identifiers have in BiGG, VMH, KEGG or MetaCyc, so a group may be only a fragment of its pathway.

reaction | equation | compartment | EC | gene rule | PMID
Acetylornithine deacetylase | N2-Acetyl-L-ornithine + H2O → Acetate + Ornithine | cytosol | 3.5.1.16 | WP_029578722.1 | -
Ornithine carbamoyltransferase | Carbamoyl phosphate + Ornithine ⇌ L-Citrulline + H+ + Phosphate | cytosol | 2.1.3.3 | WP_029579624.1 | -
Argininosuccinate synthase | L-Aspartate + ATP + L-Citrulline → AMP + N(omega)-(L-Arginino)succinate + H+ + Diphosphate | cytosol | 6.3.4.5 | argG | -
Argininosuccinate lyase | N(omega)-(L-Arginino)succinate ⇌ L-Arginine + Fumarate | cytosol | 4.3.2.1 | argH or argG or WP_029580230.1 | -
Arginine decarboxylase | L-Arginine + H+ → Agmatine + CO2 | cytosol | 4.1.1.19 | EL326_RS19820 | -
L Arginine pyruvate transaminase | L-Arginine + Pyruvate ⇌ L-Alanine + 2-Oxoarginine | cytosol | 2.6.1.84 | EL326_RS17000 | -
Oxoarginine decarboxylase | H+ + 2-Oxoarginine → CO2 + 4-Guanidinobutanal | cytosol | 4.1.1.75 | - | -
4 Guanidinobutanoate | H2O + NAD+ + 4-Guanidinobutanal → 2 H+ + NADH + 4 Guanidinobutanoate | cytosol | 1.2.1.54 | EL326_RS07730 | -
4-Guanidinobutanoate amidinohydrolase | H2O + 4 Guanidinobutanoate → 4-Aminobutanoate + Urea | cytosol | 3.5.3.7 | WP_029581015.1 | -
4-aminobutyrate transaminase | 4-Aminobutanoate + 2-Oxoglutarate → L-Glutamate + Succinic semialdehyde | cytosol | 2.6.1.19 | WP_029578209.1 or gabT or EL326_RS22955 or EL326_RS07195 | -
N-acetylglutamate synthase | Acetyl-CoA + L-Glutamate → N-Acetyl-L-glutamate + CoA + H+ | cytosol | 2.3.1.1 | argA or WP_029580118.1 | -
Acetylglutamate kinase | N-Acetyl-L-glutamate + ATP → N-Acetyl-L-glutamyl 5-phosphate + ADP | cytosol | 2.7.2.8 | argB | -
N-acetyl-g-glutamyl-phosphate reductase | N-Acetyl-L-glutamate 5-semialdehyde + NADP+ + Phosphate ⇌ N-Acetyl-L-glutamyl 5-phosphate + H+ + NADPH | cytosol | 1.2.1.38 | argC or argC | -
Acetylornithine transaminase | N2-Acetyl-L-ornithine + 2-Oxoglutarate ⇌ N-Acetyl-L-glutamate 5-semialdehyde + L-Glutamate | cytosol | 2.6.1.11 | EL326_RS01435 or EL326_RS15940 or WP_029578096.1 or EL326_RS07195 | -
N-acetylornithine deacetylase | N-Acetyl-L-glutamate 5-semialdehyde + H2O → Acetate + L-Glutamate 5-semialdehyde | cytosol | - | WP_029578722.1 | -
L-glutamate 5-semialdehyde dehydratase (spontaneous) | L-Glutamate 5-semialdehyde → 1-Pyrroline-5-carboxylate + H+ + H2O | cytosol | - | none (spontaneous) | -
1-pyrroline-5-carboxylate dehydrogenase | 1-Pyrroline-5-carboxylate + 2 H2O + NAD+ → L-Glutamate + H+ + NADH | cytosol | 1.5.1.12 | paaN or putA | -
Glutamate 5-kinase | ATP + L-Glutamate → ADP + L-Glutamate 5-phosphate | cytosol | 2.7.2.11 | WP_032960412.1 | -
Glutamate-5-semialdehyde dehydrogenase | L-Glutamate 5-phosphate + H+ + NADPH → L-Glutamate 5-semialdehyde + NADP+ + Phosphate | cytosol | 1.2.1.41 | WP_029578908.1 | -
2-keto-4-methylthiobutyrate transamination | L-Glutamate + 2-keto-4-methylthiobutyrate → 2-Oxoglutarate + L-Methionine | cytosol | 2.6.1.5, 2.6.1.57 | WP_029578668.1 or EL326_RS02465 | -
Ornithine transaminase | 2-Oxoglutarate + Ornithine → L-Glutamate + L-Glutamate 5-semialdehyde | cytosol | 2.6.1.13 | EL326_RS15940 | -
Putrescine Transaminase | 2-Oxoglutarate + Putrescine → 4-Aminobutanal + L-Glutamate | cytosol | 2.6.1.82 | - | -
Aminobutyraldehyde dehydrogenase | 4-Aminobutanal + H2O + NAD+ → 4-Aminobutanoate + 2 H+ + NADH | cytosol | 1.2.1.3 | WP_029580606.1 | -
Succinylornithine transaminase | 2-Oxoglutarate + N2-Succinyl-L-ornithine → L-Glutamate + N2-Succinyl-L-glutamate 5-semialdehyde | cytosol | 2.6.1.81 | EL326_RS15940 | -
Succinylglutamic semialdehyde dehydrogenase | H2O + NAD+ + N2-Succinyl-L-glutamate 5-semialdehyde → 2 H+ + NADH + N2-Succinyl-L-glutamate | cytosol | 1.2.1.71 | - | -
Succinylglutamate desuccinylase | H2O + N2-Succinyl-L-glutamate → L-Glutamate + Succinate | cytosol | 3.5.1.96 | - | -
Pyrroline-5-carboxylate reductase | 1-Pyrroline-5-carboxylate + 2 H+ + NADPH → NADP+ + L-Proline | cytosol | 1.5.1.2 | proC | -
Proline dehydrogenase | FAD + L-Proline → 1-Pyrroline-5-carboxylate + FADH2 + H+ | cytosol | 1.5.99.8 | putA | -
Succinate-semialdehyde dehydrogenase (NAD) | H2O + NAD+ + Succinic semialdehyde → 2 H+ + NADH + Succinate | cytosol | 1.2.1.24 | WP_029579257.1 or WP_029580297.1 | -
Succinate-semialdehyde dehydrogenase (NADP) | H2O + NADP+ + Succinic semialdehyde → 2 H+ + NADPH + Succinate | cytosol | 1.2.1.79 | WP_029579257.1 or EL326_RS16595 | -
Arginine succinyltransferase | L-Arginine + Succinyl-CoA → CoA + H+ + N2-Succinyl-L-arginine | cytosol | 2.3.1.109 | - | -
Succinylarginine dihydrolase | 2 H+ + 2 H2O + N2-Succinyl-L-arginine → CO2 + 2 Ammonium + N2-Succinyl-L-ornithine | cytosol | 3.5.3.23 | EL326_RS15940 | -
Ornithine cyclodeaminase | Ornithine → Ammonium + L-Proline | cytosol | 4.3.1.12 | EL326_RS19620 or lhpI | -
Adenosylmethionine decarboxylase | S-Adenosyl-L-methionine + H+ → S-Adenosylmethioninamine + CO2 | cytosol | 4.1.1.50 | - | -
Spermidine synthase | S-Adenosylmethioninamine + Putrescine → 5-Methylthioadenosine + H+ + Spermidine | cytosol | 2.5.1.16 | - | -
5  methylthioadenosine phosphorylase | 5-Methylthioadenosine + Phosphate → Adenine + 5-Methylthio-5-deoxy-D-ribose 1-phosphate | cytosol | 2.4.2.28 | - | -
5-methylthioribose-1-phosphate isomerase | 5-Methylthio-5-deoxy-D-ribose 1-phosphate ⇌ 5-Methylthio-5-deoxy-D-ribulose 1-phosphate | cytosol | 5.3.1.23 | - | -
5-Methylthio-5-deoxy-D-ribulose 1-phosphate dehydratase | 5-Methylthio-5-deoxy-D-ribulose 1-phosphate → H2O + 2,3-diketo-5-methylthio-1-phosphopentane | cytosol | 4.2.1.109 | - | -
2 3 diketo 5 methylthio 1 phosphopentane degradation reaction | 3 H2O + 2,3-diketo-5-methylthio-1-phosphopentane → Formate + 6 H+ + Phosphate + 2-keto-4-methylthiobutyrate | cytosol | - | - | -
Aminopeptidase (pro-gly) | H2O + L-Prolinylglycine → Glycine + L-Proline | cytosol | - | WP_029578691.1 or pepN | -
Carbamoyl-phosphate synthase (glutamine-hydrolysing) | 2 ATP + L-Glutamine + H2O + Bicarbonate → 2 ADP + Carbamoyl phosphate + L-Glutamate + 2 H+ + Phosphate | cytosol | 6.3.5.5 | carB or carA or (carB and carA) | -

Genes: WP_029578209.1, gabT, EL326_RS22955, EL326_RS07195, WP_029580606.1, argB, argA, WP_029580118.1, WP_029578722.1, EL326_RS01435, EL326_RS15940, WP_029578096.1, argC, WP_029578691.1, pepN, EL326_RS19820, argH, argG, WP_029580230.1, EL326_RS17000, carB, carA, WP_029578908.1, EL326_RS07730, WP_032960412.1, WP_029581015.1, WP_029579624.1, EL326_RS19620, lhpI, paaN, putA, proC, WP_029579257.1, WP_029580297.1, EL326_RS16595, WP_029578668.1, EL326_RS02465

Subsystem: Arginine and proline metabolism